Exchange and demand reactions in Shewanella oneidensis MR-1
Subsystem of iMR1_799_fix (Fxe/biomodels), a genome-scale metabolic model of Shewanella oneidensis MR-1. It holds 112 reactions.

Boundary reactions, extracellular, both ways: N-Acetyl-D-glucosamine; Acetate; Adenosine; D-Alanine; L-Alanine; L-Arginine; Arsenate; arsenite; L-Asparagine; L-Aspartate; Butyrate; Calcium; Cob(I)alamin; Methanethiol; Chloride; CO2; Co2+; Co3+; chromate; Cr(OH)3; Cu2+; L-Cysteine; Cytidine; Deoxyadenosine; Deoxycytidine; Deoxyguanosine; Dimethyl sulfoxide; Dimethyl sulfide; DNA; Dodecanoic acid; Deoxyuridine; Ethanol; Fe2+; Fe3+; Formate; Formamide; Fumarate; D-Glucose; L-Glutamine; glutamyl-L-aspartic acid; L-Glutamate; glycyl-L-aspartic acid; glycyl-L-glutamic acid; (R)-Glycerate; Glycolate; Glycerol; Glycine; Guanosine; Reduced glutathione; Guanine; Hydrogen peroxide; H2O; Hydrogen sulfide; H2; hexadecanoate (n-C16:0); Mercury (charged +2); L-Histidine; Hypoxanthine; H+; L-Isoleucine; Indole; myo-Inositol hexakisphosphate; 1D-myo-inositol 1,3,4,5,6-pentakisphosphate; Inosine; K+; D-Lactate; L-Lactate; L-Leucine; L-Lysine; L-Malate; L-Methionine; Mg; Mn2+; Manganese(IV) oxide; Molybdate; Sodium; Ammonium; Ni2+; NMN; Nitrite; Nitrate; O2; octadecanoate (n-C18:0); L-Ornithine; L-Phenylalanine; Phosphate; Propionate; L-Proline; Putrescine; Pyruvate; L-Serine; Sulfite; Sulfate; Succinate; Thiamin; L-Threonine; Thymidine; Thymine; Trimethylamine N-oxide; Trimethylamine; L-Tryptophan; Thiosulfate; tetradecanoate (C14:0); tetrathionate; L-Tyrosine; Uracil; Uranium dioxide; Uridine; Uranyl; L-Valine; tungstate.

Boundary reactions, extracellular, leaves the system: 2-Oxoglutarate.